A KEGG organism pathway
Organism: Thalassovita gelatinovora (Prokaryotes > Bacteria > Alphaproteobacteria > Thalassovita) (part 2 of 2)
Derived from the reference map by orthology, which does not show that the pathway is active here.

## Further reactions
- trans,trans-Farnesyl diphosphate <=> all-trans-Octaprenyl diphosphate. trans,trans-Farnesyl diphosphate + 5 Isopentenyl diphosphate <=> all-trans-Octaprenyl diphosphate + 5 Diphosphate (R09248, EC 2.5.1.90). Catalysed by octaprenyl-diphosphate synthase: HFZ77_16115.
- Acyl-carrier protein + Malonyl-CoA <=> Malonyl-[acyl-carrier protein]. Malonyl-CoA + Acyl-carrier protein <=> CoA + Malonyl-[acyl-carrier protein] (R01626, EC 2.3.1.39). Catalysed by [acyl-carrier-protein] S-malonyltransferase: fabD (HFZ77_03205).
- Acetyl-CoA <=> Malonyl-CoA. ATP + Acetyl-CoA + HCO3- <=> ADP + Orthophosphate + Malonyl-CoA (R00742, EC 6.4.1.2). Catalysed by acetyl-CoA carboxylase, biotin carboxylase subunit: accC (HFZ77_05150), HFZ77_14990; acetyl-CoA carboxylase carboxyl transferase subunit alpha: HFZ77_14895; acetyl-CoA carboxylase carboxyl transferase subunit beta: HFZ77_09445; acetyl-CoA carboxylase biotin carboxyl carrier protein: accB (HFZ77_05145), HFZ77_14995.
- Acetaldehyde <=> Acetate. Acetaldehyde + NAD+ + H2O <=> Acetate + NADH + H+ (R00710, EC 1.2.1.3). Catalysed by aldehyde dehydrogenase (NAD+): HFZ77_09760, HFZ77_10370, HFZ77_10515.
- Acetate <=> Acetyl-CoA. ATP + Acetate + CoA <=> AMP + Diphosphate + Acetyl-CoA (R00235, EC 6.2.1.1). Catalysed by acetyl-CoA synthetase: acs (HFZ77_01560), HFZ77_04820, acs (HFZ77_05110), acsA (HFZ77_16945).
- Propanoyl-CoA + Acetyl-CoA <=> 2-Methylacetoacetyl-CoA. Propanoyl-CoA + Acetyl-CoA <=> CoA + 2-Methylacetoacetyl-CoA (R00927, EC 2.3.1.16). Catalysed by acetyl-CoA acyltransferase: HFZ77_09880.
- Malonyl-CoA <=> Dodecanoyl-[acyl-carrier protein]. Malonyl-CoA + Acetyl-CoA <=> Dodecanoyl-[acyl-carrier protein] (R11671). Catalysed by 3-oxoacyl-[acyl-carrier protein] reductase: fabG (HFZ77_03200), HFZ77_04620, HFZ77_06100, HFZ77_09605, HFZ77_09750, HFZ77_16835; enoyl-[acyl-carrier protein] reductase I: fabI (HFZ77_02210), HFZ77_14955; [acyl-carrier-protein] S-malonyltransferase: fabD.
- 4-Hydroxybenzoyl-CoA <=> 4-Hydroxybenzoate. 4-Hydroxybenzoyl-CoA + H2O <=> 4-Hydroxybenzoate + CoA (R01301, EC 3.1.2.23). Catalysed by 4-hydroxybenzoyl-CoA thioesterase: HFZ77_06775.
- L-Aspartate <=> Oxaloacetate. L-Aspartate + 2-Oxoglutarate <=> Oxaloacetate + L-Glutamate (R00355, EC 2.6.1.1). Catalysed by aspartate aminotransferase: HFZ77_17250; aspartate aminotransferase: HFZ77_10385.
- Oxaloacetate <=> Phosphoenolpyruvate. ATP + Oxaloacetate <=> ADP + Phosphoenolpyruvate + CO2 (R00341, EC 4.1.1.49). Catalysed by phosphoenolpyruvate carboxykinase (ATP): HFZ77_13965.
- Pyruvate <=> Phosphoenolpyruvate. ATP + Pyruvate + H2O <=> AMP + Phosphoenolpyruvate + Orthophosphate (R00199, EC 2.7.9.2). Catalysed by pyruvate, water dikinase: ppsA (HFZ77_18495).
- Pyruvate <=> Phosphoenolpyruvate. ATP + Pyruvate <=> ADP + Phosphoenolpyruvate (R00200, EC 2.7.1.40). Catalysed by pyruvate kinase: pyk (HFZ77_08035).
- Pyruvate <=> Acetyl-CoA. Pyruvate + CoA + NAD+ <=> Acetyl-CoA + CO2 + NADH + H+ (R00209, EC 1.2.1.104). Catalysed by pyruvate dehydrogenase E1 component subunit alpha: pdhA (HFZ77_03050); pyruvate dehydrogenase E1 component subunit beta: HFZ77_03055; pyruvate dehydrogenase E1 component: HFZ77_05785; dihydrolipoyl dehydrogenase: lpdA, HFZ77_08470; pyruvate dehydrogenase E2 component (dihydrolipoyllysine-residue acetyltransferase): HFZ77_03060, HFZ77_16955.
- Sinapyl alcohol <=> Syringyl lignin (R03919, EC 1.11.1.21). Catalysed by catalase-peroxidase: katG (HFZ77_08975).
- 3,4-Dihydroxy-L-phenylalanine <=> Dopamine. 3,4-Dihydroxy-L-phenylalanine <=> Dopamine + CO2 (R02080, EC 4.1.1.28). Catalysed by aromatic-L-amino-acid/L-tryptophan decarboxylase: HFZ77_08905.
- L-Tyrosine <=> 3-(4-Hydroxyphenyl)pyruvate. L-Tyrosine + 2-Oxoglutarate <=> 3-(4-Hydroxyphenyl)pyruvate + L-Glutamate (R00734, EC 2.6.1.1, 2.6.1.9). Catalysed by aspartate aminotransferase: HFZ77_17250; aspartate aminotransferase: HFZ77_10385; histidinol-phosphate aminotransferase: HFZ77_13115, HFZ77_18175.
- L-Tyrosine <=> Tyramine. L-Tyrosine <=> Tyramine + CO2 (R00736, EC 4.1.1.28). Catalysed by aromatic-L-amino-acid/L-tryptophan decarboxylase: HFZ77_08905.
- Coniferyl alcohol <=> Guaiacyl lignin (R02596, EC 1.11.1.21). Catalysed by catalase-peroxidase: katG.
- 4-Coumaryl alcohol <=> p-Hydroxyphenyl lignin (R04007, EC 1.11.1.21). Catalysed by catalase-peroxidase: katG.
- Dimethylallyl diphosphate <=> tRNA containing 6-isopentenyladenosine. Dimethylallyl diphosphate + tRNA adenine <=> Diphosphate + tRNA containing 6-isopentenyladenosine (R01122, EC 2.5.1.75). Catalysed by tRNA dimethylallyltransferase: miaA (HFZ77_00295).
- Dimethylallyl diphosphate <=> 1-Hydroxy-2-methyl-2-butenyl 4-diphosphate. Dimethylallyl diphosphate + 2 Oxidized ferredoxin + H2O <=> 1-Hydroxy-2-methyl-2-butenyl 4-diphosphate + 2 Reduced ferredoxin + 2 H+ (R08210, EC 1.17.7.4). Catalysed by 4-hydroxy-3-methylbut-2-en-1-yl diphosphate reductase: ispH.
- Menaquinone <=> Menaquinol. Menaquinone + H+ + NADH <=> Menaquinol + NAD+ (R02964, EC 1.6.5.2). Catalysed by NAD(P)H dehydrogenase (quinone): HFZ77_13405, wrbA (HFZ77_13605); NAD(P)H dehydrogenase (quinone): HFZ77_16600.
- Phenazine-1-carboxylate <=> 1-Hydroxyphenazine. Phenazine-1-carboxylate + NADH + Oxygen + H+ <=> 1-Hydroxyphenazine + NAD+ + CO2 + H2O (R11578, EC 1.14.13.218). Catalysed by 5-methylphenazine-1-carboxylate 1-monooxygenase: HFZ77_15830.
- Phylloquinol <=> Phylloquinone. Phylloquinone + NADH + H+ <=> Phylloquinol + NAD+ (R03816, EC 1.6.5.2). Catalysed by NAD(P)H dehydrogenase (quinone): HFZ77_13405, wrbA; NAD(P)H dehydrogenase (quinone): HFZ77_16600.
- 2-Oxoglutarate <=> Succinyl-CoA. 2-Oxoglutarate + CoA + NAD+ <=> Succinyl-CoA + CO2 + NADH + H+ (R08549, EC 1.2.1.105). Catalysed by 2-oxoglutarate dehydrogenase E1 component: HFZ77_08455; dihydrolipoyl dehydrogenase: lpdA, HFZ77_08470; 2-oxoglutarate dehydrogenase E2 component (dihydrolipoamide succinyltransferase): odhB (HFZ77_08460).
- L-Glutamate <=> 2-Oxoglutarate. 2 L-Glutamate + NADP+ <=> L-Glutamine + 2-Oxoglutarate + NADPH + H+ (R00114, EC 1.4.1.13). Catalysed by glutamate synthase (NADPH) large chain: gltB (HFZ77_11165); glutamate synthase (NADPH) small chain: HFZ77_11170.
- L-Glutamate <=> L-Glutamyl 5-phosphate. ATP + L-Glutamate <=> ADP + L-Glutamyl 5-phosphate (R00239, EC 2.7.2.11). Catalysed by glutamate 5-kinase: HFZ77_01685.
- L-Glutamate <=> N-Acetyl-L-glutamate. Acetyl-CoA + L-Glutamate <=> CoA + N-Acetyl-L-glutamate (R00259, EC 2.3.1.1). Catalysed by glutamate N-acetyltransferase / amino-acid N-acetyltransferase: argJ (HFZ77_11760).
- N-Acetyl-L-glutamate <=> N-Acetyl-L-glutamate 5-phosphate. ATP + N-Acetyl-L-glutamate <=> ADP + N-Acetyl-L-glutamate 5-phosphate (R02649, EC 2.7.2.8). Catalysed by acetylglutamate kinase: argB (HFZ77_15655).
- L-Glutamate + L-Aspartate 4-semialdehyde <=> 2-Oxoglutarate + L-2,4-Diaminobutanoate (R06977, EC 2.6.1.76). Catalysed by diaminobutyrate-2-oxoglutarate transaminase: ectB (HFZ77_04635).
- Uroporphyrinogen I <=> Coproporphyrinogen I. Uroporphyrinogen I <=> Coproporphyrinogen I + 4 CO2 (R04972, EC 4.1.1.37). Catalysed by uroporphyrinogen decarboxylase: HFZ77_15815.
- Heme <=> Heme O. Heme + H2O + trans,trans-Farnesyl diphosphate <=> Heme O + Diphosphate (R07411, EC 2.5.1.141). Catalysed by heme o synthase: HFZ77_07340.
- Heme <=> Biliverdin-IX-delta. Heme + 3 Reduced acceptor + 3 Oxygen <=> Biliverdin-IX-delta + CO + Fe2+ + 3 Acceptor + 3 H2O (R11816, EC 1.14.99.58). Catalysed by heme oxygenase (biliverdin-IX-beta and delta-forming): HFZ77_16230.
- 3-Phospho-D-glycerate <=> 3-Phospho-D-glyceroyl phosphate. ATP + 3-Phospho-D-glycerate <=> ADP + 3-Phospho-D-glyceroyl phosphate (R01512, EC 2.7.2.3). Catalysed by phosphoglycerate kinase: HFZ77_03020.
- 3-Phospho-D-glycerate <=> 3-Phosphonooxypyruvate. 3-Phospho-D-glycerate + NAD+ <=> 3-Phosphonooxypyruvate + NADH + H+ (R01513, EC 1.1.1.95). Catalysed by D-3-phosphoglycerate dehydrogenase / 2-oxoglutarate reductase: HFZ77_12525.
- L-Serine <=> Pyruvate. L-Serine <=> Pyruvate + Ammonia (R00220, EC 4.3.1.17, 4.3.1.19). Catalysed by L-serine dehydratase: HFZ77_05630; threonine dehydratase: HFZ77_08070, ilvA (HFZ77_11625).
- L-Serine <=> O-Phospho-L-serine. O-Phospho-L-serine + H2O <=> L-Serine + Orthophosphate (R00582, EC 3.1.3.3). Catalysed by phosphoserine phosphatase: serB (HFZ77_12515).
- O-Phospho-L-serine <=> 3-Phosphonooxypyruvate. O-Phospho-L-serine + 2-Oxoglutarate <=> 3-Phosphonooxypyruvate + L-Glutamate (R04173, EC 2.6.1.52). Catalysed by phosphoserine aminotransferase: HFZ77_12520.
- L-Cystathionine <=> L-Homocysteine. L-Cystathionine + H2O <=> L-Homocysteine + Ammonia + Pyruvate (R01286, EC 4.4.1.13). Catalysed by cysteine-S-conjugate beta-lyase: HFZ77_13665.
- L-Homocysteine <=> L-Methionine. 5-Methyltetrahydrofolate + L-Homocysteine <=> Tetrahydrofolate + L-Methionine (R00946, EC 2.1.1.13). Catalysed by 5-methyltetrahydrofolate--homocysteine methyltransferase: bmt (HFZ77_00780), metH (HFZ77_01310), HFZ77_01615.
- 2-(2'-Methylthio)ethylmalic acid <=> 3-(2'-Methylthio)ethylmalic acid (R08620, EC 4.2.1.170). Catalysed by 3-isopropylmalate/(R)-2-methylmalate dehydratase large subunit: leuC.
- 2-Oxo-5-methylthiopentanoic acid <=> Homomethionine. 2-Oxo-5-methylthiopentanoic acid + L-Amino acid <=> Homomethionine + 2-Oxo acid (R08622, EC 2.6.1.-). Catalysed by branched-chain amino acid aminotransferase: HFZ77_06160, HFZ77_08675, HFZ77_11060, HFZ77_17370.
- D-Glycerate <=> 2-Phospho-D-glycerate. D-Glycerate + ATP <=> 2-Phospho-D-glycerate + ADP (R08572, EC 2.7.1.165). Catalysed by glycerate 2-kinase: HFZ77_09970.
- 2-Phospho-D-glycerate <=> Phosphoenolpyruvate. 2-Phospho-D-glycerate <=> Phosphoenolpyruvate + H2O (R00658, EC 4.2.1.11). Catalysed by enolase 1/2/3: eno (HFZ77_02355).
- 2-Phospho-D-glycerate <=> 3-Phospho-D-glycerate (R01518, EC 5.4.2.11, 5.4.2.12). Catalysed by 2,3-bisphosphoglycerate-dependent phosphoglycerate mutase: HFZ77_12225; 2,3-bisphosphoglycerate-independent phosphoglycerate mutase: HFZ77_12370.
- Ammonia <=> L-Glutamine. L-Glutamine + H2O <=> L-Glutamate + Ammonia (R00256, EC 3.5.1.2, 6.3.5.5). Catalysed by carbamoyl-phosphate synthase large subunit: carB; carbamoyl-phosphate synthase small subunit: carA; phosphoribosylformylglycinamidine synthase subunit PurQ / glutaminase: purQ (HFZ77_00800).
- L-Proline <=> (S)-1-Pyrroline-5-carboxylate. L-Proline + NAD+ <=> (S)-1-Pyrroline-5-carboxylate + NADH + H+ (R01248, EC 1.5.1.2). Catalysed by pyrroline-5-carboxylate reductase: HFZ77_14190, HFZ77_17610.
- L-Proline <=> (S)-1-Pyrroline-5-carboxylate. L-Proline + NADP+ <=> (S)-1-Pyrroline-5-carboxylate + NADPH + H+ (R01251, EC 1.5.1.2). Catalysed by pyrroline-5-carboxylate reductase: HFZ77_14190, HFZ77_17610.
- L-Proline <=> (S)-1-Pyrroline-5-carboxylate. L-Proline + Quinone <=> (S)-1-Pyrroline-5-carboxylate + Hydroquinone (R01253, EC 1.5.5.2). Catalysed by RHH-type transcriptional regulator, proline utilization regulon repressor / proline dehydrogenase / delta 1-pyrroline-5-carboxylate dehydrogenase: putA (HFZ77_18470).
- ATP + Glycerol <=> ADP + sn-Glycerol 3-phosphate (R00847, EC 2.7.1.30). Catalysed by glycerol kinase: glpK (HFZ77_05740).
- Links D-Glyceraldehyde and D-Glycerate. D-Glyceraldehyde + NAD+ + H2O <=> D-Glycerate + NADH + H+ (R01752, EC 1.2.1.3). Catalysed by aldehyde dehydrogenase (NAD+): HFZ77_09760, HFZ77_10370, HFZ77_10515.
- Phosphatidate <=> CDP-diacylglycerol. CTP + Phosphatidate <=> Diphosphate + CDP-diacylglycerol (R01799, EC 2.7.7.41). Catalysed by phosphatidate cytidylyltransferase: HFZ77_00315.
- CDP-diacylglycerol <=> Phosphatidylcholine. CDP-diacylglycerol + Choline <=> CMP + Phosphatidylcholine (R05794, EC 2.7.8.24). Catalysed by phosphatidylcholine synthase: HFZ77_17145.
- Phosphatidate <=> 1-Acyl-sn-glycerol 3-phosphate. Phosphatidate + CoA <=> 1-Acyl-sn-glycerol 3-phosphate + Acyl-CoA (R02241, EC 2.3.1.51). Catalysed by 1-acyl-sn-glycerol-3-phosphate acyltransferase: HFZ77_08490.
- 1,2-Diacyl-sn-glycerol <=> Phosphatidate. ATP + 1,2-Diacyl-sn-glycerol <=> ADP + Phosphatidate (R02240, EC 2.7.1.107). Catalysed by diacylglycerol kinase (ATP): HFZ77_08765.
- Phosphatidylethanolamine <=> Phosphatidyl-N-methylethanolamine. S-Adenosyl-L-methionine + Phosphatidylethanolamine <=> S-Adenosyl-L-homocysteine + Phosphatidyl-N-methylethanolamine (R02056, EC 2.1.1.17). Catalysed by phosphatidylethanolamine/phosphatidyl-N-methylethanolamine N-methyltransferase: HFZ77_00855.
- Phosphatidyl-N-methylethanolamine <=> Phosphatidyl-N-dimethylethanolamine. S-Adenosyl-L-methionine + Phosphatidyl-N-methylethanolamine <=> S-Adenosyl-L-homocysteine + Phosphatidyl-N-dimethylethanolamine (R03424, EC 2.1.1.71). Catalysed by phosphatidylethanolamine/phosphatidyl-N-methylethanolamine N-methyltransferase: HFZ77_00855.
- Phosphatidyl-N-dimethylethanolamine <=> Phosphatidylcholine. S-Adenosyl-L-methionine + Phosphatidyl-N-dimethylethanolamine <=> S-Adenosyl-L-homocysteine + Phosphatidylcholine (R01320, EC 2.1.1.71). Catalysed by phosphatidylethanolamine/phosphatidyl-N-methylethanolamine N-methyltransferase: HFZ77_00855.
- ADP <=> ATP. ATP + NDP <=> ADP + Nucleoside triphosphate (R00331, EC 2.7.4.6). Catalysed by nucleoside-diphosphate kinase: ndk (HFZ77_00415).
- L-Glutamate 5-semialdehyde <=> L-Glutamyl 5-phosphate. L-Glutamate 5-semialdehyde + Orthophosphate + NADP+ <=> L-Glutamyl 5-phosphate + NADPH + H+ (R03313, EC 1.2.1.41). Catalysed by glutamate-5-semialdehyde dehydrogenase: HFZ77_01690.
- N-Acetyl-L-glutamate 5-semialdehyde <=> N-Acetyl-L-glutamate 5-phosphate. N-Acetyl-L-glutamate 5-semialdehyde + Orthophosphate + NADP+ <=> N-Acetyl-L-glutamate 5-phosphate + NADPH + H+ (R03443, EC 1.2.1.38). Catalysed by N-acetyl-gamma-glutamyl-phosphate reductase: argC (HFZ77_18375).
- L-Ornithine <=> Putrescine. L-Ornithine <=> Putrescine + CO2 (R00670, EC 4.1.1.17). Catalysed by ornithine decarboxylase: HFZ77_13445, HFZ77_18240.
- L-Ornithine <=> L-Proline. L-Ornithine <=> L-Proline + Ammonia (R00671, EC 4.3.1.12). Catalysed by ornithine cyclodeaminase: HFZ77_13085.
- sn-Glycerol 3-phosphate <=> Glycerone phosphate. sn-Glycerol 3-phosphate + NAD+ <=> Glycerone phosphate + NADH + H+ (R00842, EC 1.1.1.94). Catalysed by glycerol-3-phosphate dehydrogenase (NAD(P)+): HFZ77_11355.
- sn-Glycerol 3-phosphate <=> Glycerone phosphate. sn-Glycerol 3-phosphate + NADP+ <=> Glycerone phosphate + NADPH + H+ (R00844, EC 1.1.1.94). Catalysed by glycerol-3-phosphate dehydrogenase (NAD(P)+): HFZ77_11355.
- sn-Glycerol 3-phosphate <=> Glycerone phosphate. sn-Glycerol 3-phosphate + FAD <=> Glycerone phosphate + FADH2 (R00848, EC 1.1.5.3). Catalysed by glycerol-3-phosphate dehydrogenase: glpD (HFZ77_05745).
- sn-Glycerol 3-phosphate <=> 1-Acyl-sn-glycerol 3-phosphate. sn-Glycerol 3-phosphate + Acyl-CoA <=> 1-Acyl-sn-glycerol 3-phosphate + CoA (R00851, EC 2.3.1.15). Catalysed by glycerol-3-phosphate O-acyltransferase: HFZ77_08325.
- sn-Glycerol 3-phosphate <=> 1-Acyl-sn-glycerol 3-phosphate. Acyl phosphate + sn-Glycerol 3-phosphate <=> 1-Acyl-sn-glycerol 3-phosphate + Orthophosphate (R12241, EC 2.3.1.275). Catalysed by acyl phosphate:glycerol-3-phosphate acyltransferase: plsY (HFZ77_15915).
- D-Ribulose 5-phosphate <=> D-Xylulose 5-phosphate (R01529, EC 5.1.3.1). Catalysed by ribulose-phosphate 3-epimerase: HFZ77_07870, HFZ77_09795.
- 2-Polyprenyl-6-methoxyphenol <=> 2-Polyprenyl-6-methoxy-1,4-benzoquinone. 2-Polyprenyl-6-methoxyphenol + Oxygen <=> 2-Polyprenyl-6-methoxy-1,4-benzoquinone + H2O (R08773, EC 1.14.13.-). Catalysed by 2-octaprenyl-6-methoxyphenol hydroxylase: HFZ77_05420, HFZ77_10605.
- 2-Polyprenyl-6-methoxy-1,4-benzoquinone <=> 2-Polyprenyl-3-methyl-6-methoxy-1,4-benzoquinone. 2-Polyprenyl-6-methoxy-1,4-benzoquinone + S-Adenosyl-L-methionine <=> 2-Polyprenyl-3-methyl-6-methoxy-1,4-benzoquinone + S-Adenosyl-L-homocysteine (R08774). Catalysed by demethylmenaquinone methyltransferase / 2-methoxy-6-polyprenyl-1,4-benzoquinol methylase: ubiE.
- D-Fructose 6-phosphate <=> D-Fructose 1,6-bisphosphate. ATP + D-Fructose 6-phosphate <=> ADP + D-Fructose 1,6-bisphosphate (R00756, EC 2.7.1.11). Catalysed by 6-phosphofructokinase 2: HFZ77_07655.
- D-Fructose 1,6-bisphosphate <=> Glycerone phosphate + D-Glyceraldehyde 3-phosphate (R01068, EC 4.1.2.13). Catalysed by fructose-bisphosphate aldolase, class I: HFZ77_03025; fructose-bisphosphate aldolase, class II: HFZ77_07860.
- D-Glyceraldehyde 3-phosphate <=> Glycerone phosphate (R01015, EC 5.3.1.1). Catalysed by triosephosphate isomerase (TIM): HFZ77_04105.
- D-Glyceraldehyde 3-phosphate <=> 3-Phospho-D-glyceroyl phosphate. D-Glyceraldehyde 3-phosphate + Orthophosphate + NAD+ <=> 3-Phospho-D-glyceroyl phosphate + NADH + H+ (R01061, EC 1.2.1.12). Catalysed by glyceraldehyde 3-phosphate dehydrogenase (phosphorylating): gap (HFZ77_02020), gap (HFZ77_07855).
- D-Glyceraldehyde 3-phosphate + D-Fructose 6-phosphate <=> D-Erythrose 4-phosphate + D-Xylulose 5-phosphate. D-Fructose 6-phosphate + D-Glyceraldehyde 3-phosphate <=> D-Erythrose 4-phosphate + D-Xylulose 5-phosphate (R01067, EC 2.2.1.1). Catalysed by transketolase: tkt (HFZ77_02035), tkt (HFZ77_07850).
- D-Glyceraldehyde 3-phosphate + Sedoheptulose 7-phosphate <=> D-Xylulose 5-phosphate + D-Ribose 5-phosphate. Sedoheptulose 7-phosphate + D-Glyceraldehyde 3-phosphate <=> D-Ribose 5-phosphate + D-Xylulose 5-phosphate (R01641, EC 2.2.1.1). Catalysed by transketolase: tkt.
- D-Ribose 5-phosphate <=> 5-Phospho-alpha-D-ribose 1-diphosphate. ATP + D-Ribose 5-phosphate <=> AMP + 5-Phospho-alpha-D-ribose 1-diphosphate (R01049, EC 2.7.6.1). Catalysed by ribose-phosphate pyrophosphokinase: HFZ77_13200.
- D-Ribose 5-phosphate <=> D-Ribulose 5-phosphate (R01056, EC 5.3.1.6). Catalysed by ribose 5-phosphate isomerase A: rpiA (HFZ77_05620).
- D-Glyceraldehyde 3-phosphate + Sedoheptulose 7-phosphate <=> D-Erythrose 4-phosphate + D-Fructose 6-phosphate. Sedoheptulose 7-phosphate + D-Glyceraldehyde 3-phosphate <=> D-Erythrose 4-phosphate + D-Fructose 6-phosphate (R08575, EC 2.2.1.2). Catalysed by transaldolase: fsa (HFZ77_17160).
- D-Fructose 6-phosphate <=> D-Fructose 1,6-bisphosphate. D-Fructose 1,6-bisphosphate + H2O <=> D-Fructose 6-phosphate + Orthophosphate (R00762, EC 3.1.3.11). Catalysed by fructose-1,6-bisphosphatase I: HFZ77_07840, HFZ77_09800.
- 2-Oxoadipate <=> Glutaryl-CoA. 2-Oxoadipate + CoA + NAD+ <=> Glutaryl-CoA + CO2 + NADH + H+ (R01933, EC 1.2.1.-). Catalysed by dihydrolipoyl dehydrogenase: lpdA, HFZ77_08470; 2-oxoglutarate dehydrogenase E2 component (dihydrolipoamide succinyltransferase): odhB.
- Glutaryl-CoA <=> Crotonoyl-CoA. Glutaryl-CoA + Electron-transferring flavoprotein <=> Crotonoyl-CoA + Reduced electron-transferring flavoprotein + CO2 (R02488, EC 1.3.8.6). Catalysed by glutaryl-CoA dehydrogenase: HFZ77_02755.
- N6-(L-1,3-Dicarboxypropyl)-L-lysine <=> L-Lysine. N6-(L-1,3-Dicarboxypropyl)-L-lysine + NAD+ + H2O <=> L-Lysine + 2-Oxoglutarate + NADH + H+ (R00715, EC 1.5.1.7). Catalysed by saccharopine dehydrogenase (NAD+, L-lysine forming): HFZ77_09150.
- Indole <=> L-Tryptophan. L-Serine + Indole <=> L-Tryptophan + H2O (R00674, EC 4.2.1.20). Catalysed by tryptophan synthase alpha chain: HFZ77_15200; tryptophan synthase beta chain: trpB.
- L-Arginine <=> Urea + L-Ornithine. L-Arginine + H2O <=> L-Ornithine + Urea (R00551, EC 3.5.3.1). Catalysed by arginase: rocF (HFZ77_13090).
- Agmatine <=> Putrescine. Agmatine + H2O <=> Putrescine + Urea (R01157, EC 3.5.3.11). Catalysed by agmatinase: speB (HFZ77_02435), speB (HFZ77_03580).
- Propanoyl-CoA <=> (S)-Methylmalonyl-CoA. ATP + Propanoyl-CoA + HCO3- <=> ADP + Orthophosphate + (S)-Methylmalonyl-CoA (R01859, EC 6.4.1.3). Catalysed by propionyl-CoA carboxylase alpha subunit: HFZ77_06930; propionyl-CoA carboxylase beta subunit: HFZ77_06960.
- Prephenate <=> 3-(4-Hydroxyphenyl)pyruvate. Prephenate + NAD+ <=> 3-(4-Hydroxyphenyl)pyruvate + CO2 + NADH + H+ (R01728, EC 1.3.1.12). Catalysed by cyclohexadieny/prephenate dehydrogenase: HFZ77_13120.
- Isocitrate <=> Oxalosuccinate. Isocitrate + NADP+ <=> Oxalosuccinate + NADPH + H+ (R01899, EC 1.1.1.42). Catalysed by isocitrate dehydrogenase: HFZ77_00695, HFZ77_02840.
- Oxalosuccinate <=> 2-Oxoglutarate. Oxalosuccinate <=> 2-Oxoglutarate + CO2 (R00268, EC 1.1.1.42). Catalysed by isocitrate dehydrogenase: HFZ77_00695, HFZ77_02840.
- (S)-Malate <=> Fumarate. (S)-Malate <=> Fumarate + H2O (R01082, EC 4.2.1.2). Catalysed by fumarate hydratase, class II: fumC (HFZ77_00850).
- D-Glucose 1-phosphate <=> alpha-D-Glucose 6-phosphate (R00959, EC 5.4.2.2). Catalysed by phosphomannomutase / phosphoglucomutase: HFZ77_08570.
- alpha-D-Glucose 6-phosphate <=> beta-D-Glucose 6-phosphate (R02739, EC 5.3.1.9). Catalysed by glucose-6-phosphate isomerase: pgi (HFZ77_02340).
- beta-D-Glucose 6-phosphate <=> D-Glucono-1,5-lactone 6-phosphate. beta-D-Glucose 6-phosphate + NADP+ <=> D-Glucono-1,5-lactone 6-phosphate + NADPH + H+ (R02736, EC 1.1.1.363, 1.1.1.49). Catalysed by glucose-6-phosphate 1-dehydrogenase: zwf (HFZ77_02330).
- D-Glucono-1,5-lactone 6-phosphate <=> 6-Phospho-D-gluconate. D-Glucono-1,5-lactone 6-phosphate + H2O <=> 6-Phospho-D-gluconate (R02035, EC 3.1.1.31). Catalysed by 6-phosphogluconolactonase: pgl (HFZ77_02335).
- beta-D-Glucose 6-phosphate <=> D-Glucono-1,5-lactone 6-phosphate. beta-D-Glucose 6-phosphate + NAD+ <=> D-Glucono-1,5-lactone 6-phosphate + NADH + H+ (R10907, EC 1.1.1.363). Catalysed by glucose-6-phosphate 1-dehydrogenase: zwf.
- alpha-D-Glucose 6-phosphate <=> beta-D-Fructose 6-phosphate (R02740, EC 5.3.1.9). Catalysed by glucose-6-phosphate isomerase: pgi.
- alpha-D-Glucose 6-phosphate <=> D-Fructose 6-phosphate (R13199, EC 5.3.1.9). Catalysed by glucose-6-phosphate isomerase: pgi.
- D-Glucose 1-phosphate <=> D-Glucose 6-phosphate (R08639, EC 5.4.2.2). Catalysed by phosphomannomutase / phosphoglucomutase: HFZ77_08570.
- D-Glucose 6-phosphate <=> D-Glucose. ATP + D-Glucose <=> ADP + D-Glucose 6-phosphate (R00299, EC 2.7.1.2). Catalysed by glucokinase: HFZ77_18460.
- D-Glucose 6-phosphate <=> D-Fructose 6-phosphate (R00771, EC 5.3.1.9). Catalysed by glucose-6-phosphate isomerase: pgi.
- 1D-myo-Inositol 3-phosphate <=> myo-Inositol. 1D-myo-Inositol 3-phosphate + H2O <=> myo-Inositol + Orthophosphate (R01187, EC 3.1.3.25). Catalysed by myo-inositol-1(or 4)-monophosphatase: HFZ77_10790, HFZ77_18270.
- L-Homoserine <=> O-Succinyl-L-homoserine. Succinyl-CoA + L-Homoserine <=> CoA + O-Succinyl-L-homoserine (R01777, EC 2.3.1.46). Catalysed by homoserine O-acetyltransferase/O-succinyltransferase: HFZ77_16740; homoserine O-succinyltransferase/O-acetyltransferase: HFZ77_01815.
- Succinate <=> Succinyl-CoA. ATP + Succinate + CoA <=> ADP + Orthophosphate + Succinyl-CoA (R00405, EC 6.2.1.5). Catalysed by succinyl-CoA synthetase alpha subunit: sucD (HFZ77_08445); succinyl-CoA synthetase beta subunit: sucC (HFZ77_08440).
- Succinate <=> Fumarate. Quinone + Succinate <=> Hydroquinone + Fumarate (R02164, EC 1.3.5.1). Catalysed by succinate dehydrogenase flavoprotein subunit: HFZ77_08385; succinate dehydrogenase iron-sulfur subunit: HFZ77_08375; succinate dehydrogenase cytochrome b subunit: sdhC (HFZ77_08395); succinate dehydrogenase membrane anchor subunit: sdhD (HFZ77_08390).
- L-Threonine <=> Glycine. L-Threonine <=> Glycine + Acetaldehyde (R00751, EC 4.1.2.48). Catalysed by threonine aldolase: HFZ77_13215.
- L-Threonine <=> 2-Oxobutanoate. L-Threonine <=> 2-Oxobutanoate + Ammonia (R00996, EC 4.3.1.19). Catalysed by threonine dehydratase: HFZ77_08070, ilvA.
- Penicillin <=> 6-Aminopenicillanate. Penicillin + H2O <=> Carboxylate + 6-Aminopenicillanate (R02170, EC 3.5.1.11). Catalysed by penicillin G amidase: HFZ77_02855.
- Fe-coproporphyrin III <=> Coproporphyrin III. Fe-coproporphyrin III + 2 H+ <=> Coproporphyrin III + Fe2+ (R11329, EC 4.99.1.9). Catalysed by protoporphyrin/coproporphyrin ferrochelatase: HFZ77_11690.
- Aminofructose 6-phosphate <=> Iminoerythrose 4-phosphate. Aminofructose 6-phosphate + D-Ribose 5-phosphate <=> Iminoerythrose 4-phosphate + Sedoheptulose 7-phosphate (R06590, EC 2.2.1.1). Catalysed by transketolase: tkt.
- AMP <=> ADP. ATP + AMP <=> 2 ADP (R00127, EC 2.7.4.3). Catalysed by adenylate kinase: HFZ77_01565, HFZ77_15400.
- IMP <=> 1-(5'-Phosphoribosyl)-5-formamido-4-imidazolecarboxamide. IMP + H2O <=> 1-(5'-Phosphoribosyl)-5-formamido-4-imidazolecarboxamide (R01127, EC 3.5.4.10). Catalysed by phosphoribosylaminoimidazolecarboxamide formyltransferase / IMP cyclohydrolase: purH (HFZ77_10440).
- IMP <=> Xanthosine 5'-phosphate. IMP + NAD+ + H2O <=> Xanthosine 5'-phosphate + NADH + H+ (R01130, EC 1.1.1.205). Catalysed by IMP dehydrogenase: guaB (HFZ77_03575).
- Xanthosine 5'-phosphate <=> Xanthine. Xanthosine 5'-phosphate + Diphosphate <=> Xanthine + 5-Phospho-alpha-D-ribose 1-diphosphate (R02142, EC 2.4.2.22, 2.4.2.8). Catalysed by hypoxanthine phosphoribosyltransferase: hpt (HFZ77_01895); xanthine phosphoribosyltransferase: gpt (HFZ77_02205).
- Xanthosine 5'-phosphate <=> Xanthosine. Xanthosine 5'-phosphate + H2O <=> Xanthosine + Orthophosphate (R02719, EC 3.1.3.5). Catalysed by 5'/3'-nucleotidase: surE (HFZ77_18595); 5'-nucleotidase / UDP-sugar diphosphatase: HFZ77_06580.
- Xanthosine <=> Xanthine. Xanthosine + Orthophosphate <=> Xanthine + alpha-D-Ribose 1-phosphate (R02297, EC 2.4.2.1). Catalysed by purine-nucleoside phosphorylase: deoD (HFZ77_08345).
- L-Asparagine <=> L-Aspartate. L-Asparagine + H2O <=> L-Aspartate + Ammonia (R00485, EC 3.5.1.1). Catalysed by L-asparaginase: HFZ77_16870.
- Sulfate <=> Adenylyl sulfate. ATP + Sulfate <=> Diphosphate + Adenylyl sulfate (R00529, EC 2.7.7.4). Catalysed by sulfate adenylyltransferase: HFZ77_14060.
- N-Acetylornithine <=> L-Ornithine. N-Acetylornithine + H2O <=> Acetate + L-Ornithine (R00669, EC 3.5.1.16). Catalysed by acetylornithine deacetylase: argE (HFZ77_04885), argE (HFZ77_11245), HFZ77_17760.
- Ethanol <=> Acetaldehyde. Ethanol + NAD+ <=> Acetaldehyde + NADH + H+ (R00754, EC 1.1.1.1). Catalysed by S-(hydroxymethyl)glutathione dehydrogenase / alcohol dehydrogenase: HFZ77_07750, HFZ77_09510.
- 5-Phosphoribosylamine <=> 5-Phospho-alpha-D-ribose 1-diphosphate. 5-Phosphoribosylamine + Diphosphate + L-Glutamate <=> L-Glutamine + 5-Phospho-alpha-D-ribose 1-diphosphate + H2O (R01072, EC 2.4.2.14). Catalysed by amidophosphoribosyltransferase: HFZ77_18615.
- L-Leucine <=> 4-Methyl-2-oxopentanoate. L-Leucine + 2-Oxoglutarate <=> 4-Methyl-2-oxopentanoate + L-Glutamate (R01090, EC 2.6.1.42). Catalysed by branched-chain amino acid aminotransferase: HFZ77_06160, HFZ77_08675, HFZ77_11060, HFZ77_17370.
- Butanoyl-CoA <=> Crotonoyl-CoA. Butanoyl-CoA + FAD <=> FADH2 + Crotonoyl-CoA (R01175, EC 1.3.8.7). Catalysed by acyl-CoA dehydrogenase: HFZ77_03600, HFZ77_08105, HFZ77_15565.
- beta-D-Glucose <=> beta-D-Glucose 6-phosphate. ATP + beta-D-Glucose <=> ADP + beta-D-Glucose 6-phosphate (R01600, EC 2.7.1.2). Catalysed by glucokinase: HFZ77_18460.
- Apo-[acyl-carrier protein] <=> Acyl-carrier protein. CoA + Apo-[acyl-carrier protein] <=> Adenosine 3',5'-bisphosphate + Acyl-carrier protein (R01625, EC 2.7.8.7). Catalysed by holo-[acyl-carrier protein] synthase: HFZ77_13750.
- alpha-D-Glucose <=> alpha-D-Glucose 6-phosphate. ATP + alpha-D-Glucose <=> ADP + alpha-D-Glucose 6-phosphate (R01786, EC 2.7.1.2). Catalysed by glucokinase: HFZ77_18460.
- (S)-3-Hydroxybutanoyl-CoA <=> Acetoacetyl-CoA. (S)-3-Hydroxybutanoyl-CoA + NAD+ <=> Acetoacetyl-CoA + NADH + H+ (R01975, EC 1.1.1.35). Catalysed by 3-hydroxyacyl-CoA dehydrogenase / enoyl-CoA hydratase / 3-hydroxybutyryl-CoA epimerase: HFZ77_06650, HFZ77_17045.
- N-Acetylornithine <=> N-Acetyl-L-glutamate 5-semialdehyde. N-Acetylornithine + 2-Oxoglutarate <=> N-Acetyl-L-glutamate 5-semialdehyde + L-Glutamate (R02283, EC 2.6.1.11). Catalysed by acetylornithine/N-succinyldiaminopimelate aminotransferase: HFZ77_08740.
- (S)-3-Hydroxybutanoyl-CoA <=> Crotonoyl-CoA. (S)-3-Hydroxybutanoyl-CoA <=> Crotonoyl-CoA + H2O (R03026, EC 4.2.1.150, 4.2.1.17). Catalysed by short-chain-enoyl-CoA hydratase: HFZ77_12045, HFZ77_14930; 3-hydroxyacyl-CoA dehydrogenase / enoyl-CoA hydratase / 3-hydroxybutyryl-CoA epimerase: HFZ77_06650, HFZ77_17045.
- (S)-2-Methylbutanoyl-CoA <=> 2-Methylbut-2-enoyl-CoA. (S)-2-Methylbutanoyl-CoA + Acceptor <=> 2-Methylbut-2-enoyl-CoA + Reduced acceptor (R03172, EC 1.3.8.7). Catalysed by acyl-CoA dehydrogenase: HFZ77_03600, HFZ77_08105, HFZ77_15565.
- 5-Phosphoribosylamine <=> 5'-Phosphoribosylglycinamide. ATP + 5-Phosphoribosylamine + Glycine <=> ADP + Orthophosphate + 5'-Phosphoribosylglycinamide (R04144, EC 6.3.4.13). Catalysed by phosphoribosylamine---glycine ligase: purD (HFZ77_05570).
- 5'-Phosphoribosylglycinamide <=> 5'-Phosphoribosyl-N-formylglycinamide. 10-Formyltetrahydrofolate + 5'-Phosphoribosylglycinamide <=> Tetrahydrofolate + 5'-Phosphoribosyl-N-formylglycinamide (R04325, EC 2.1.2.2). Catalysed by phosphoribosylglycinamide formyltransferase 1: HFZ77_00745.
- 5'-Phosphoribosyl-N-formylglycinamide <=> 2-(Formamido)-N1-(5'-phosphoribosyl)acetamidine. ATP + 5'-Phosphoribosyl-N-formylglycinamide + L-Glutamine + H2O <=> ADP + Orthophosphate + 2-(Formamido)-N1-(5'-phosphoribosyl)acetamidine + L-Glutamate (R04463, EC 6.3.5.3). Catalysed by phosphoribosylformylglycinamidine synthase subunit PurS: purS (HFZ77_00795); phosphoribosylformylglycinamidine synthase subunit PurQ / glutaminase: purQ; phosphoribosylformylglycinamidine synthase subunit PurL: purL (HFZ77_02070).
- 2-(Formamido)-N1-(5'-phosphoribosyl)acetamidine <=> Aminoimidazole ribotide. ATP + 2-(Formamido)-N1-(5'-phosphoribosyl)acetamidine <=> ADP + Orthophosphate + Aminoimidazole ribotide (R04208, EC 6.3.3.1). Catalysed by phosphoribosylformylglycinamidine cyclo-ligase: HFZ77_00740.
- Aminoimidazole ribotide <=> 5-Carboxyamino-1-(5-phospho-D-ribosyl)imidazole. ATP + Aminoimidazole ribotide + HCO3- <=> ADP + Orthophosphate + 5-Carboxyamino-1-(5-phospho-D-ribosyl)imidazole (R07404, EC 6.3.4.18). Catalysed by 5-(carboxyamino)imidazole ribonucleotide synthase: HFZ77_14030.
- 5-Carboxyamino-1-(5-phospho-D-ribosyl)imidazole <=> 1-(5-Phospho-D-ribosyl)-5-amino-4-imidazolecarboxylate (R07405, EC 5.4.99.18). Catalysed by 5-(carboxyamino)imidazole ribonucleotide mutase: purE (HFZ77_14035).
- 1-(5-Phospho-D-ribosyl)-5-amino-4-imidazolecarboxylate <=> 1-(5'-Phosphoribosyl)-5-amino-4-(N-succinocarboxamide)-imidazole. ATP + 1-(5-Phospho-D-ribosyl)-5-amino-4-imidazolecarboxylate + L-Aspartate <=> ADP + Orthophosphate + 1-(5'-Phosphoribosyl)-5-amino-4-(N-succinocarboxamide)-imidazole (R04591, EC 6.3.2.6). Catalysed by phosphoribosylaminoimidazole-succinocarboxamide synthase: HFZ77_00790.
- 1-(5'-Phosphoribosyl)-5-amino-4-(N-succinocarboxamide)-imidazole <=> 1-(5'-Phosphoribosyl)-5-amino-4-imidazolecarboxamide. 1-(5'-Phosphoribosyl)-5-amino-4-(N-succinocarboxamide)-imidazole <=> Fumarate + 1-(5'-Phosphoribosyl)-5-amino-4-imidazolecarboxamide (R04559, EC 4.3.2.2). Catalysed by adenylosuccinate lyase: HFZ77_00970.
- 1-(5'-Phosphoribosyl)-5-amino-4-imidazolecarboxamide <=> 1-(5'-Phosphoribosyl)-5-formamido-4-imidazolecarboxamide. 10-Formyltetrahydrofolate + 1-(5'-Phosphoribosyl)-5-amino-4-imidazolecarboxamide <=> Tetrahydrofolate + 1-(5'-Phosphoribosyl)-5-formamido-4-imidazolecarboxamide (R04560, EC 2.1.2.3). Catalysed by phosphoribosylaminoimidazolecarboxamide formyltransferase / IMP cyclohydrolase: purH.
- (2S,3S)-3-Hydroxy-2-methylbutanoyl-CoA <=> 2-Methylacetoacetyl-CoA. (2S,3S)-3-Hydroxy-2-methylbutanoyl-CoA + NAD+ <=> 2-Methylacetoacetyl-CoA + NADH + H+ (R04203, EC 1.1.1.35). Catalysed by 3-hydroxyacyl-CoA dehydrogenase / enoyl-CoA hydratase / 3-hydroxybutyryl-CoA epimerase: HFZ77_06650, HFZ77_17045.
- (2S,3S)-3-Hydroxy-2-methylbutanoyl-CoA <=> 2-Methylbut-2-enoyl-CoA. (2S,3S)-3-Hydroxy-2-methylbutanoyl-CoA <=> 2-Methylbut-2-enoyl-CoA + H2O (R04204, EC 4.2.1.17). Catalysed by 3-hydroxyacyl-CoA dehydrogenase / enoyl-CoA hydratase / 3-hydroxybutyryl-CoA epimerase: HFZ77_06650, HFZ77_17045.
- 2-Octaprenyl-6-methoxy-1,4-benzoquinone <=> 2-Octaprenyl-3-methyl-6-methoxy-1,4-benzoquinone. 2-Octaprenyl-6-methoxy-1,4-benzoquinone + S-Adenosyl-L-methionine <=> 2-Octaprenyl-3-methyl-6-methoxy-1,4-benzoquinone + S-Adenosyl-L-homocysteine (R04990). Catalysed by demethylmenaquinone methyltransferase / 2-methoxy-6-polyprenyl-1,4-benzoquinol methylase: ubiE.
- 2-Octaprenyl-3-methyl-5-hydroxy-6-methoxy-1,4-benzoquinone <=> Ubiquinone-8. 2-Octaprenyl-3-methyl-5-hydroxy-6-methoxy-1,4-benzoquinone + S-Adenosyl-L-methionine <=> Ubiquinone-8 + S-Adenosyl-L-homocysteine (R05614, EC 2.1.1.64). Catalysed by 2-polyprenyl-6-hydroxyphenyl methylase / 3-demethylubiquinone-9 3-methyltransferase: ubiG.
- UDP-glucose <=> D-Glucose 1-phosphate. UTP + D-Glucose 1-phosphate <=> Diphosphate + UDP-glucose (R00289, EC 2.7.7.9). Catalysed by UTP--glucose-1-phosphate uridylyltransferase: galU (HFZ77_11820).
- (S)-3-Methyl-2-oxopentanoic acid + Enzyme N6-(lipoyl)lysine <=> [Dihydrolipoyllysine-residue (2-methylpropanoyl)transferase] S-(2-methylbutanoyl)dihydrolipoyllysine + CO2 (R04225, EC 1.2.4.4). Catalysed by 2-oxoisovalerate dehydrogenase E1 component: pdhA (HFZ77_16950).
- Prephytoene diphosphate <=> all-trans-Phytoene + Diphosphate (R07270, EC 2.5.1.32). Catalysed by 15-cis-phytoene synthase: HFZ77_02985.
- Enzyme N6-(dihydrolipoyl)lysine + NAD+ <=> Enzyme N6-(lipoyl)lysine + NADH + H+ (R07618, EC 1.8.1.4). Catalysed by dihydrolipoyl dehydrogenase: lpdA, HFZ77_08470.

## Other genes on the map
- HFZ77_05475: pyruvate, phosphate dikinase [K01006; EC 2.7.9.1]
- plsX (HFZ77_03680): phosphate acyltransferase PlsX [K03621; EC 2.3.1.274]

Name of this pathway: Biosynthesis of secondary metabolites - Thalassovita gelatinovora
KEGG pathway tgl01110

## Modules complete in this genome
- Valine/isoleucine biosynthesis, pyruvate => valine / 2-oxobutanoate => isoleucine (M00019)
- Cysteine biosynthesis, serine => cysteine (M00021)
- Shikimate pathway, phosphoenolpyruvate + erythrose-4P => chorismate (M00022)
- Tryptophan biosynthesis, chorismate => tryptophan (M00023)
- Leucine biosynthesis, 2-oxoisovalerate => 2-oxoisocaproate (M00432)
- dTDP-L-Rha biosynthesis, Glc-1P => dTDP-L-Rha (M00793)
